# Cardiolipin Biosynthesis CL(i-12:0/i-19:0/i-20:0/23:0) (SMP0577402)

Organism: Bos taurus
Category: Metabolite Pathway / Metabolic
Propagated by homology from SMP0471140

## Summary
Cardiolipin (CL) is an important component of the inner mitochondrial membrane where it constitutes about 20% of the total lipid composition. It is essential for the optimal function of numerous enzymes that are involved in mitochondrial energy metabolism (Wikipedia). Cardiolipin biosynthesis occurs mainly in the mitochondria, but there also exists an alternative synthesis route for CDP-diacylglycerol that takes place in the endoplasmic reticulum. This second route may supplement this pathway. All membrane-localized enzymes are coloured dark green in the image. First, dihydroxyacetone phosphate (or glycerone phosphate) from glycolysis is used by the cytosolic enzyme glycerol-3-phosphate dehydrogenase [NAD(+)] to synthesize sn-glycerol 3-phosphate. Second, the mitochondrial outer membrane enzyme glycerol-3-phosphate acyltransferase esterifies an acyl-group to the sn-1 position of sn-glycerol 3-phosphate to form 1-acyl-sn-glycerol 3-phosphate (lysophosphatidic acid or LPA). Third, the enzyme 1-acyl-sn-glycerol-3-phosphate acyltransferase converts LPA into phosphatidic acid (PA or 1,2-diacyl-sn-glycerol 3-phosphate) by esterifying an acyl-group to the sn-2 position of the glycerol backbone. PA is then transferred to the inner mitochondrial membrane to continue cardiolipin synthesis. Fourth, magnesium-dependent phosphatidate cytidylyltransferase catalyzes the conversion of PA into CDP-diacylglycerol. Fifth, CDP-diacylglycerol--glycerol-3-phosphate 3-phosphatidyltransferase synthesizes phosphatidylglycerophosphate (PGP). Sixth, phosphatidylglycerophosphatase and protein-tyrosine phosphatase dephosphorylates PGP to form phosphatidylglycerol (PG). Last, cardiolipin synthase catalyzes the synthesis of cardiolipin by transferring a phosphatidyl group from a second CDP-diacylglycerol to PG. It requires a divalent metal cation cofactor.

## Reactions among these elements
1. Dihydroxyacetone phosphate + NADH => Glycerol 3-phosphate + NAD; catalysed by Glycerol-3-phosphate dehydrogenase [NAD(+)], cytoplasmic (GPD1)
2. Isododecanoyl-CoA + Glycerol 3-phosphate => Coenzyme A + LysoPA(i-12:0/0:0); catalysed by Glycerol-3-phosphate acyltransferase
3. LysoPA(i-12:0/0:0) + Isononadecanoyl-CoA => PA(i-12:0/i-19:0) + Coenzyme A; catalysed by 1-Acyl-sn-glycerol-3-phosphate acyltransferase epsilon
4. Cytidine triphosphate + PA(i-12:0/i-19:0) => Pyrophosphate + CDP-DG(i-12:0/i-19:0); catalysed by Phosphatidate cytidylyltransferase 2
5. CDP-DG(i-12:0/i-19:0) + Glycerol 3-phosphate => PGP(i-12:0/i-19:0) + Cytidine monophosphate; catalysed by CDP-diacylglycerol--glycerol-3-phosphate 3-phosphatidyltransferase, mitochondrial

## Proteins
Glycerol-3-phosphate dehydrogenase [NAD(+)], cytoplasmic (GPD1, Q5EA88); Glycerol-3-phosphate dehydrogenase [NAD(+)], cytoplasmic (GPD1, Q2HJE6); Phosphatidate cytidylyltransferase 2 (CDS2, A0JNC1); CDP-diacylglycerol--glycerol-3-phosphate 3-phosphatidyltransferase, mitochondrial (PGS1, Q2KJ28); Glycerol-3-phosphate acyltransferase; 1-Acyl-sn-glycerol-3-phosphate acyltransferase epsilon; Phosphatidylglycerophosphatase and protein-tyrosine phosphatase 1; Cardiolipin synthase

## Genes in the diagram
GPAM, AGPAT4, PTPMT1, CRLS1

## Metabolites
CDP-DG(i-12:0/i-19:0); Coenzyme A; Cytidine monophosphate; Cytidine triphosphate; Dihydroxyacetone phosphate; Glycerol 3-phosphate; Hydrogen Ion; Isododecanoyl-CoA; Isononadecanoyl-CoA; LysoPA(i-12:0/0:0); NAD; NADH; PA(i-12:0/i-19:0); PG(16:0/16:0); PGP(i-12:0/i-19:0); Phosphate; Pyrophosphate; Water

## References
PMID 16305752, PMID 16276094, PMID 19393038